Model Exported from COBRA Toolbox (hongzhonglu/yeast_GEM_multi_omics_analysis): Phenylalanine metabolism
Organism: Saccharomyces cerevisiae S288C
4 reactions and 7 genes.

1. aldehyde dehydrogenase (2-phenylethanol, NAD)
   H+ + NADH + phenylacetaldehyde → 2-phenylethanol + NAD  (cytoplasm)
   Genes: ADH5 [YBR145W] or SFA1 [YDL168W] or ADH1 [YOL086C]

2. aldehyde dehydrogenase (2-phenylethanol, NAD)
   H+ + NADH + phenylacetaldehyde → 2-phenylethanol + NAD  (cytoplasm)
   Genes: ADH4 [YGL256W] or ADH3 [YMR083W]

3. aldehyde dehydrogenase (2-phenylethanol, NADP)
   H+ + NADPH + phenylacetaldehyde → 2-phenylethanol + NADP(+)  (cytoplasm)
   Genes: ADH7 [YCR105W] or ADH6 [YMR318C]

4. R06790
   H+ + phenylacetic acid → 4-hydroxyphenyl acetate  (cytoplasm)
   Note: metabolites observed in metabolomics data (PR #156) | MetaNetX ID curated (PR #220)

Genes: ADH5, SFA1, ADH1, ADH4, ADH3, ADH7, ADH6